nies144 (asaldivar93/haematococcus_lacustris): G_Phenylalanine, tyrosine and tryptophan biosynthesis
Organism: an organism or community that the file does not name
7 reactions and 1 gene.

- Anthranilate + 5-Phospho-alpha-D-ribose 1-diphosphate => H+ + Diphosphate + N-(5-Phospho-D-ribosyl)anthranilate in the chloroplast. N-(5-Phospho-D-ribosyl)anthranilate:pyrophosphate phosphoribosyl-transferase (EC 2.4.2.18), no gene assigned.
- N-(5-Phospho-D-ribosyl)anthranilate <=> 1-(2-Carboxyphenylamino)-1-deoxy-D-ribulose 5-phosphate in the chloroplast. phosphoribosylanthranilate isomerase (EC 5.3.1.24), no gene assigned.
- 1-(2-Carboxyphenylamino)-1-deoxy-D-ribulose 5-phosphate + H+ => C'-(3-Indolyl)-glycerol 3-phosphate + CO2 + H2O in the chloroplast. indole-3-glycerol-phosphate synthase (EC 4.1.1.48), no gene assigned.
- H+ + Prephenate => CO2 + H2O + Phenylpyruvate in the cytoplasm. Prephenate dehydratase (EC 4.2.1.51, 4.2.1.91), no gene assigned.
- NAD+ + Prephenate => 3-(4-Hydroxyphenyl)pyruvate + CO2 + NADH in the chloroplast. Prephenate:NAD+ oxidoreductase(decarboxylating), no gene assigned.
- Phosphoenolpyruvate + Shikimate 5-phosphate <=> 5-O-(1-Carboxyvinyl)-3-phosphoshikimate + Phosphate in the chloroplast. 3-phosphoshikimate 1-carboxyvinyltransferase (EC 2.5.1.19), encoded by GFH08865.1.
- 5-O-(1-Carboxyvinyl)-3-phosphoshikimate => chorismate + Phosphate in the chloroplast. Chorismate synthase (EC 4.2.3.5), no gene assigned.